AGORA2 Escherichia coli 90 0091: Beta-alanine metabolism
Organism: Escherichia coli 90 0091
8 reactions and 18 genes.

- 4-Aminobutanal + Water + Nicotinamide adenine dinucleotide => 4-Aminobutanoate + 2 proton + Nicotinamide adenine dinucleotide - reduced in the cytosol. Aminobutyraldehyde Dehydrogenase (EC 1.2.1.-, 1.2.1.19, 1.2.1.3), encoded by (WP_000153502.1 or WP_001301920.1 or WP_001075665.1 or WP_000048659.1 or WP_000115947.1) or BC08_RS12035 or (BC08_RS24180 or WP_000799956.1) or BC08_RS11900.
- 4-Aminobutanal + Water + Nicotinamide adenine dinucleotide phosphate <=> 4-Aminobutanoate + 2 proton + Nicotinamide adenine dinucleotide phosphate - reduced in the cytosol. 4-Aminobutyraldehyde:nad[c]+ oxidoreductase (EC 1.2.1.3), encoded by WP_001075665.1 or WP_000048659.1 or WP_000115947.1 or WP_000153502.1 or WP_001301920.1.
- L-aspartate + proton => beta-alanine + Carbon dioxide in the cytosol. Aspartate 1-Decarboxylase (EC 4.1.1.11, 4.1.1.15), encoded by 1005400.3.401.peg.
- Anserine + Water <=> 3-Methylhistidine + beta-alanine in the cytosol. beta-Alanyl-N(pai)-methyl-L-histidine hydrolase, encoded by WP_000444585.1.
- beta-Alanopine + Water + Nicotinamide adenine dinucleotide <=> beta-alanine + proton + Nicotinamide adenine dinucleotide - reduced + Pyruvate in the cytosol. N-(D-1-carboxyethyl)-beta-alanine:NAD+ oxidoreductase(beta-alanine-forming), encoded by BC08_RS01735 or WP_000624372.1.
- Water + N-Acetyl-beta-alanine <=> Acetate + beta-alanine in the cytosol. N-Acetyl-beta-alanine amidohydrolase, encoded by WP_001457703.1 or BC08_RS05065 or WP_000271153.1.
- beta-Alanyl-CoA <=> proton + Ammonium + acryloyl-CoA(4-) in the cytosol. beta-Alanyl-CoA cmmonia-lyase, encoded by BC08_RS27460 or WP_001230094.1.
- beta-Aminopropion aldehyde + Water + Nicotinamide adenine dinucleotide => beta-alanine + 2 proton + Nicotinamide adenine dinucleotide - reduced in the cytosol. Beta-Aminopropion Aldehyde:NAD+ Oxidoreductase, encoded by (WP_000115947.1 or WP_001075665.1 or WP_000048659.1 or WP_001301920.1 or WP_000153502.1) or BC08_RS11900.